Pathway: Fatty acid biosynthesis - Streptomyces sp. 11-1-2
KEGG pathway strq00061
Organism: Streptomyces sp. 11-1-2 (Prokaryotes > Bacteria > Actinomycetota > Streptomyces)
Derived from the reference map by orthology, which does not show that the pathway is active here.
Only part of this genome's gene assignments is listed here.
Class: Metabolism > Lipid metabolism

[Reactions]
Acetyl-[acyl-carrier protein] + Malonyl-[acyl-carrier protein] => Acetoacetyl-[acp]. Acetyl-[acyl-carrier protein] + Malonyl-[acyl-carrier protein] <=> Acetoacetyl-[acp] + CO2 + Acyl-carrier protein (R04355, EC 2.3.1.179). Catalysed by 3-oxoacyl-[acyl-carrier-protein] synthase II: CGL27_19140, CGL27_19150.
Butyryl-[acp] + Malonyl-[acyl-carrier protein] => 3-Oxohexanoyl-[acp]. Butyryl-[acp] + Malonyl-[acyl-carrier protein] <=> 3-Oxohexanoyl-[acp] + CO2 + Acyl-carrier protein (R04952, EC 2.3.1.179). Catalysed by 3-oxoacyl-[acyl-carrier-protein] synthase II: CGL27_19140, CGL27_19150.
Hexanoyl-[acp] + Malonyl-[acyl-carrier protein] => 3-Oxooctanoyl-[acp]. Hexanoyl-[acp] + Malonyl-[acyl-carrier protein] <=> 3-Oxooctanoyl-[acp] + CO2 + Acyl-carrier protein (R04957, EC 2.3.1.179). Catalysed by 3-oxoacyl-[acyl-carrier-protein] synthase II: CGL27_19140, CGL27_19150.
Octanoyl-[acp] + Malonyl-[acyl-carrier protein] => 3-Oxodecanoyl-[acp]. Octanoyl-[acp] + Malonyl-[acyl-carrier protein] <=> 3-Oxodecanoyl-[acp] + CO2 + Acyl-carrier protein (R04960, EC 2.3.1.179). Catalysed by 3-oxoacyl-[acyl-carrier-protein] synthase II: CGL27_19140, CGL27_19150.
Decanoyl-[acp] + Malonyl-[acyl-carrier protein] => 3-Oxododecanoyl-[acp]. Decanoyl-[acp] + Malonyl-[acyl-carrier protein] <=> 3-Oxododecanoyl-[acp] + CO2 + Acyl-carrier protein (R04963, EC 2.3.1.179). Catalysed by 3-oxoacyl-[acyl-carrier-protein] synthase II: CGL27_19140, CGL27_19150.
Dodecanoyl-[acyl-carrier protein] + Malonyl-[acyl-carrier protein] => 3-Oxotetradecanoyl-[acp]. Dodecanoyl-[acyl-carrier protein] + Malonyl-[acyl-carrier protein] <=> 3-Oxotetradecanoyl-[acp] + CO2 + Acyl-carrier protein (R04726, EC 2.3.1.179). Catalysed by 3-oxoacyl-[acyl-carrier-protein] synthase II: CGL27_19140, CGL27_19150.
Tetradecanoyl-[acp] + Malonyl-[acyl-carrier protein] => 3-Oxohexadecanoyl-[acp]. Tetradecanoyl-[acp] + Malonyl-[acyl-carrier protein] <=> 3-Oxohexadecanoyl-[acp] + CO2 + Acyl-carrier protein (R04968, EC 2.3.1.179). Catalysed by 3-oxoacyl-[acyl-carrier-protein] synthase II: CGL27_19140, CGL27_19150.
Acetyl-CoA <=> Malonyl-CoA. ATP + Acetyl-CoA + HCO3- <=> ADP + Orthophosphate + Malonyl-CoA (R00742, EC 6.4.1.2). Catalysed by acetyl-CoA/propionyl-CoA/long-chain acyl-CoA carboxylase, biotin carboxylase, biotin carboxyl carrier protein: CGL27_19060.
Acyl-[acyl-carrier protein] + Malonyl-[acyl-carrier protein] => 3-Oxoacyl-[acyl-carrier protein]. Acyl-[acyl-carrier protein] + Malonyl-[acyl-carrier protein] <=> 3-Oxoacyl-[acyl-carrier protein] + CO2 + Acyl-carrier protein (R02768, EC 2.3.1.179). Catalysed by 3-oxoacyl-[acyl-carrier-protein] synthase II: CGL27_19140, CGL27_19150.
Hexadecanoyl-[acp] + Malonyl-[acyl-carrier protein] => 3-Oxostearoyl-[acp]. Hexadecanoyl-[acp] + Malonyl-[acyl-carrier protein] <=> 3-Oxostearoyl-[acp] + Acyl-carrier protein + CO2 (R07762, EC 2.3.1.179). Catalysed by 3-oxoacyl-[acyl-carrier-protein] synthase II: CGL27_19140, CGL27_19150.

[Modules complete in this genome]
Fatty acid biosynthesis, elongation (M00083)
